Glutathione metabolism in Limosilactobacillus reuteri
Subsystem of Lreu_ra_ke (Lactobacillus_reuteri_MM41A_GEM), a genome-scale metabolic model of Limosilactobacillus reuteri. It holds 5 reactions and 5 genes.

1. glutathione:NADP+ oxidoreductase (R00115)
   NADPH + H+ + Glutathione disulfide → NADP+ + 2 Glutathione  (unknownCompartment1)
   Genes: MBLCLPDI_00191 or MBLCLPDI_01561
   Note: Included by getKEGGModelFromOrganism (using HMMs)

2. L-cysteinylglycine dipeptidase (R00899)
   H2O + Cys-Gly ⇌ Glycine + L-Cysteine  (unknownCompartment1)
   Genes: MBLCLPDI_02048
   Note: Included by getKEGGModelFromOrganism (using HMMs)

3. 6-phospho-D-gluconate:NADP+ 2-oxidoreductase (decarboxylating) (R01528)
   NADP+ + 6-Phospho-D-gluconate ⇌ NADPH + CO2 + H+ + D-Ribulose 5-phosphate  (unknownCompartment1)
   Genes: MBLCLPDI_01922
   Note: Included by getKEGGModelFromOrganism (using HMMs)

4. beta-D-glucose-6-phosphate:NADP+ 1-oxoreductase (R02736)
   NADP+ + beta-D-Glucose 6-phosphate ⇌ NADPH + H+ + D-Glucono-1,5-lactone 6-phosphate  (unknownCompartment1)
   Genes: MBLCLPDI_01921
   Note: Included by getKEGGModelFromOrganism (using HMMs)

5. rxn12003 (R04951)
   H2O + R-S-Cysteinylglycine → Glycine + S-Substituted L-cysteine  (unknownCompartment1)
   Genes: MBLCLPDI_02048
   Note: Included by getKEGGModelFromOrganism (using HMMs)

Genes: MBLCLPDI_00191, MBLCLPDI_01561, MBLCLPDI_02048, MBLCLPDI_01922, MBLCLPDI_01921